One subsystem of Gut microbiome atlas model msp_0461, a genome-scale metabolic model of Clostridiales bacterium CIM:MAG 701 (metagenomic species pangenome msp_0461): 45 reactions.
The model file names no subsystems; reactions are grouped by the subsystem or pathway that their identifiers have in BiGG, VMH, KEGG or MetaCyc, so a group may be only a fragment of its pathway.

- H2O + CMP <=> ribose-5-phosphate + Cytosine in the cytosol. Cytidine-5'-monophosphate phosphoribo(deoxyribo)hydrolase (EC 3.2.2.10), no gene assigned.
- Uracil + ribose-5-phosphate => H2O + Pseudouridine 5'-phosphate in the cytosol. Uracil hydro-lyase (adding D-ribose 5-phosphate) (EC 4.2.1.70), no gene assigned.
- Phosphate + H+ + Cytidine <=> Cytosine + Ribose 1-phosphate in the cytosol. Cytidine:orthophosphate alpha-D-ribosyltransferase (EC 2.4.2.2), no gene assigned.
- Phosphate + H+ + Uridine <=> Uracil + Ribose 1-phosphate in the cytosol. Uridine:orthophosphate ribosyltransferase (EC 2.4.2.2, 2.4.2.3), no gene assigned.
- Uracil + PRPP => PPi + UMP in the cytosol. UMP:pyrophosphate phosphoribosyltransferase (EC 2.4.2.9), no gene assigned.
- ATP + UMP <=> ADP + UDP in the cytosol. ATP:nucleoside-phosphate phosphotransferase (EC 2.7.4.4, 2.7.4.14, 2.7.4.22, 2.7.4.-), no gene assigned.
- H2O + UMP => Phosphate + H+ + Uridine in the cytosol. Uridine 5'-monophosphate phosphohydrolase (EC 3.1.3.5, 3.1.3.5), no gene assigned.
- ATP + Uridine => ADP + UMP in the cytosol. ATP:uridine 5'-phosphotransferase (EC 2.7.1.48), no gene assigned.
- H+ + Orotidylic acid <=> CO2 + UMP in the cytosol. Orotidine-5'-phosphate carboxy-lyase (EC 4.1.1.23), no gene assigned.
- UTP + Uridine => UDP + UMP in the cytosol. UTP:uridine 5'-phosphotransferase (EC 2.7.1.48), no gene assigned.
- GTP + Uridine => GDP + UMP in the cytosol. GTP:uridine 5'-phosphotransferase (EC 2.7.1.48), no gene assigned.
- ITP + Uridine => IDP + UMP in the cytosol. ITP:uridine 5'-phosphotransferase (EC 2.7.1.48), no gene assigned.
- dGTP + Uridine => UMP + dGDP in the cytosol. dGTP:uridine 5'-phosphotransferase (EC 2.7.1.48), no gene assigned.
- Uridine + dUTP => UMP + dUDP in the cytosol. dUTP:uridine 5'-phosphotransferase (EC 2.7.1.48), no gene assigned.
- ATP + dUMP <=> ADP + dUDP in the cytosol. ATP:dTMP phosphotransferase (EC 2.7.4.4, 2.7.4.9), no gene assigned.
- Phosphate + H+ + Deoxyuridine <=> Uracil + deoxyribose-1-phosphate in the cytosol. deoxyuridine:orthophosphate 2-deoxy-D-ribosyltransferase (EC 2.4.2.1, 2.4.2.4, 2.4.2.23, 2.4.2.2), no gene assigned.
- Phosphate + H+ + Thymidine <=> Thymine + deoxyribose-1-phosphate in the cytosol. Thymidine:orthophosphate deoxyribosyltransferase (EC 2.4.2.4), no gene assigned.
- H2O + CMP => Phosphate + H+ + Cytidine in the cytosol. Cytidine-5'-monophosphate phosphohydrolase (EC 3.1.3.5, 3.1.3.5), no gene assigned.
- ATP + Cytidine => ADP + CMP in the cytosol. ATP:cytidine 5'-phosphotransferase (EC 2.7.1.48), no gene assigned.
- UTP + Cytidine => UDP + CMP in the cytosol. UTP:cytidine 5'-phosphotransferase (EC 2.7.1.48), no gene assigned.
- GTP + Cytidine => GDP + CMP in the cytosol. GTP:cytidine 5'-phosphotransferase (EC 2.7.1.48), no gene assigned.
- ITP + Cytidine => CMP + IDP in the cytosol. ITP:cytidine 5'-phosphotransferase (EC 2.7.1.48), no gene assigned.
- H2O + H+ + Cytidine => NH3 + Uridine in the cytosol. Cytidine aminohydrolase (EC 3.5.4.5), no gene assigned.
- dGTP + Cytidine => CMP + dGDP in the cytosol. dGTP:cytidine 5'-phosphotransferase (EC 2.7.1.48), no gene assigned.
- dUTP + Cytidine => CMP + dUDP in the cytosol. dUTP:cytidine 5'-phosphotransferase (EC 2.7.1.48), no gene assigned.
- ATP + CMP <=> ADP + CDP in the cytosol. ATP:CMP phosphotransferase (EC 2.7.4.14), no gene assigned.
- ATP + NH3 + UTP <=> ADP + Phosphate + CTP + 2 H+ in the cytosol. UTP:ammonia ligase(ADP-forming) (EC 6.3.4.2), no gene assigned.
- H2O + ATP + L-Glutamine + UTP => ADP + Phosphate + L-Glutamate + CTP + 2 H+ in the cytosol. UTP:ammonia ligase(ADP-forming) (EC 6.3.4.2), no gene assigned.
- H2O + 2 ATP + L-Glutamine + H2CO3 => 2 ADP + Phosphate + L-Glutamate + H+ + Carbamoylphosphate in the cytosol. Carbon-dioxide:L-glutamine amido-ligase (ADP-forming, (EC 6.3.5.5), no gene assigned.
- H2O + 2 H+ + 3-Ureidopropanoate => CO2 + NH3 + beta-Alanine in the cytosol. N-Carbamoyl-beta-alanine amidohydrolase (EC 3.5.1.6), no gene assigned.
- NADH + H+ + Orotate => NAD + S-Dihydroorotate in the cytosol. (S)-Dihydroorotate:(acceptor) oxidoreductase (EC 1.3.1.14, 1.3.99.11, 1.3.3.2), no gene assigned.
- H2O + S-Dihydroorotate <=> H+ + N-Carbamoyl-L-aspartate in the cytosol. (S)-Dihydroorotate amidohydrolase (EC 3.5.2.3), no gene assigned.
- ATP + dTMP <=> ADP + dTDP in the cytosol. ATP:dTMP phosphotransferase (EC 2.7.4.12, 2.7.4.9), no gene assigned.
- H2O + H+ + Deoxycytidine => NH3 + Deoxyuridine in the cytosol. Deoxycytidine aminohydrolase (EC 3.5.4.14, 3.5.4.5), no gene assigned.
- ATP + Deoxyuridine => ADP + dUMP in the cytosol. ATP:deoxyuridine 5'-phosphotransferase (EC 2.7.1.21), no gene assigned.
- H2O + dUMP => Phosphate + H+ + Deoxyuridine in the cytosol. 5'-nucleotidase (dUMP) (EC 3.1.3.5, 3.1.3.5), no gene assigned.
- ATP + Pseudouridine => ADP + Pseudouridine 5'-phosphate in the cytosol. ATP:pseudouridine 5'-phosphotransferase (EC 2.7.1.83), no gene assigned.
- H2O + 2',3'-Cyclic UMP => 3'-UMP in the cytosol. 2',3'-Cyclic UMP 3'-nucleotidohydrolase (EC 3.1.4.16), no gene assigned.
- H2O + 3'-UMP => Phosphate + H+ + Uridine in the cytosol. Uridine 3'-monophosphate phosphohydrolase (EC 3.1.3.6), no gene assigned.
- H2O + 2',3'-Cyclic CMP => 3'-CMP in the cytosol. 2',3'-Cyclic CMP 3'-nucleotidohydrolase (EC 3.1.4.16), no gene assigned.
- H2O + 3'-CMP => Phosphate + H+ + Cytidine in the cytosol. Cytidine 3'-phosphate phosphohydrolase (EC 3.1.3.6), no gene assigned.
- H2O + 2 H+ + 3-Ureidoisobutyrate => CO2 + NH3 + 3-Aminoisobutanoate in the cytosol. 3-Ureidoisobutyrate amidohydrolase (EC 3.5.1.6), no gene assigned.
- UTP + trdrd => H2O + dUTP + trdox in the cytosol. Ribonucleotide reductase: UTP (EC 1.17.4.2), no gene assigned.
- H2O + dUTP => PPi + dUMP in the cytosol. dUTP nucleotidohydrolase (EC 3.6.1.19, 3.6.1.23), no gene assigned.
- NADP + trdrd => NADPH + H+ + trdox in the cytosol. TRDR (EC 1.6.4.5, 1.8.1.9), no gene assigned.

Subsystem: Pyrimidine metabolism